One subsystem of AGORA2 Lactobacillus paracasei subsp paracasei 8700 2, a genome-scale metabolic model of Lactobacillus paracasei subsp paracasei 8700 2, version 2.01: 4 reactions and 2 genes.
Reactions are grouped by the subsystem they have in other AGORA2 strains.

- Chloramphenicol + proton + Nicotinamide adenine dinucleotide phosphate - reduced ⇌ Water + Nicotinamide adenine dinucleotide phosphate + Nitrosochloramphenicol in the cytoplasm. Chloramphenicol Microbiota nitroreduction, encoded by 537973.8.2651.peg.
- Clonazepam + 3 proton + 3 Nicotinamide adenine dinucleotide phosphate - reduced ⇌ 7-Aminoclonazepam + 2 Water + 3 Nicotinamide adenine dinucleotide phosphate in the cytoplasm. Clonazepam Microbiota nitroreduction, encoded by 537973.8.2651.peg.
- Gemcitabine + Water + proton → 2,2-Difluorodeoxyuridine + Ammonium in the cytoplasm. Cytidine Deaminase (Gemcitabine), encoded by 537973.8.1028.peg.
- 3 proton + 3 Nicotinamide adenine dinucleotide phosphate - reduced + Nitrazepam, Benzalin, Neozepam ⇌ 7-Amino Nitrozepam + 2 Water + 3 Nicotinamide adenine dinucleotide phosphate in the cytoplasm. Nitrazepam Microbiota nitroreduction, encoded by 537973.8.2651.peg.

Subsystem: Drug metabolism